One subsystem of Generated by homology with MetaCyc database (JunGeng/Microbiota-D3), a genome-scale metabolic model of Phocaeicola plebeius DSM 17135: 3 reactions and 3 genes.

1. (2-amino-4-hydroxy-7,8-dihydropteridin-6-yl)methyl-diphosphate:4-aminobenzoate 2-amino-4-hydroxydihydropteridine-6-methenyltransferase;dihydropteroate synthase, EC 2.5.1.15
   (7,8-dihydropterin-6-yl)methyl diphosphate + 4-aminobenzoate -> 7,8-dihydropteroate + diphosphate  (system)
   Genes: folP

2. dihydrofolate synthetase;folylpolyglutamate synthase, EC 6.3.2.12
   7,8-dihydropteroate + ATP + L-glutamate -> ADP + 7,8-dihydrofolate monoglutamate + H+ + phosphate  (system)
   Genes: BACPLE_RS10545

3. dihydrofolate reductase, EC 1.5.1.3
   DIHYDROFOLATE-GLU-N + NADPH + H+ -> NADP+ + H4PteGlun  (system)
   Genes: BACPLE_RS14460

Genes: folP, BACPLE_RS10545, BACPLE_RS14460

Subsystem: tetrahydrofolate biosynthesis